Clostridium_sp_M62 (aitorres2/Analysis-of-Metabolic-Interactions-in-a-Synthetic-Consortium-Including-Butyrogenic-Gut-Microbes): melibiose degradation
Organism: an organism or community that the file does not name
30 reactions and 1 gene.

- H2O + Galactosylglycerol → Glycerol + Galactose in the cytosol. Galactosylglycerol galactohydrolase (EC 3.2.1.22), encoded by contig_9_113266_114618. KEGG R01104; MetaNetX MNXR100115.
- H2O + Galactinol → Galactose + L-Inositol in the cytosol. 3-O-alpha-D-Galactosyl-1D-myo-inositol galactohydrolase (EC 3.2.1.22), encoded by contig_9_113266_114618. KEGG R01194, R06093; MetaNetX MNXR99984.
- H2O + Epimelibiose → Galactose + D-Mannose in the cytosol. Epimelibiose galactohydrolase (EC 3.2.1.22), encoded by contig_9_113266_114618. KEGG R01329, R06142; MetaNetX MNXR97918.
- H2O + Melibiitol → Galactose + Sorbitol in the cytosol. Melibiitol galactohydrolase (EC 3.2.1.22), encoded by contig_9_113266_114618. KEGG R02926; MetaNetX MNXR101463.
- H2O + Stachyose → Melitose + Galactose in the cytosol. a-galactosidase (stachyose) (EC 3.2.1.22), encoded by contig_9_113266_114618. KEGG R03634, R06152; MetaNetX MNXR100010.
- H2O + Melitose → Sucrose + Galactose in the cytosol. Raffinose galactohydrolase (EC 3.2.1.22), encoded by contig_9_113266_114618. KEGG R01103, R06070; MetaNetX MNXR103419.
- H2O + Melitose → Sucrose + beta D-Galactose in the cytosol. Raffinose galactohydrolase (EC 3.2.1.22), encoded by contig_9_113266_114618.
- H2O + Melitose → Sucrose + alpha-D-Galactose in the cytosol. Raffinose galactohydrolase (EC 3.2.1.22), encoded by contig_9_113266_114618.
- H2O + Digalactosylceramide ⇌ Galactose + Cerebroside in the cytosol. alpha-galactosidase, putative / melibiase, putative / alpha-D-galactoside galactohydrolase, putative (EC 3.2.1.22), encoded by contig_9_113266_114618.
- H2O + DGDG ⇌ Galactose + MGDG in the cytosol. alpha-galactosidase, putative / melibiase, putative / alpha-D-galactoside galactohydrolase, putative (EC 3.2.1.22), encoded by contig_9_113266_114618.
- H2O + Manninotriose → Galactose + Melibiose in the cytosol. rxn03838 (EC 3.2.1.22), encoded by contig_9_113266_114618. KEGG R05549, R06096; MetaNetX MNXR101747.
- H2O + Melibiose → D-Glucose + Galactose in the cytosol. melibiose galactohydrolase (EC 3.2.1.22), encoded by contig_9_113266_114618. KEGG R01101, R06091; MetaNetX MNXR97317.
- H2O + Melibiose → beta-D-Glucose + alpha-D-Galactose in the cytosol. alpha-D-galactosidase (EC 3.2.1.22), encoded by contig_9_113266_114618.
- H2O + Melibiose → ALPHA-D-GLUCOSE + alpha-D-Galactose in the cytosol. melibiose galactohydrolase (EC 3.2.1.22), encoded by contig_9_113266_114618.
- H2O + Digalactosylceramide → Galactose + Cerebroside in the cytosol. Digalactosylceramide galactohydrolase (EC 3.2.1.22), encoded by contig_9_113266_114618.
- H2O + DGDG → Galactose + MGDG in the cytosol. Digalactosyl-diacylglycerol galactohydrolase (EC 3.2.1.22), encoded by contig_9_113266_114618. KEGG R04470; MetaNetX MNXR108908.
- H2O + Galactosylglycerol → Glycerol + beta D-Galactose in the cytosol. Galactosylglycerol galactohydrolase (EC 3.2.1.22), encoded by contig_9_113266_114618.
- H2O + Galactosylglycerol → Glycerol + alpha-D-Galactose in the cytosol. Galactosylglycerol galactohydrolase (EC 3.2.1.22), encoded by contig_9_113266_114618.
- H2O + Galactinol → L-Inositol + beta D-Galactose in the cytosol. 1-alpha-D-Galactosyl-myo-inositol galactohydrolase (EC 3.2.1.22), encoded by contig_9_113266_114618.
- H2O + Galactinol → L-Inositol + alpha-D-Galactose in the cytosol. 1-alpha-D-Galactosyl-myo-inositol galactohydrolase (EC 3.2.1.22), encoded by contig_9_113266_114618.
- H2O + Epimelibiose → alpha-D-Galactose + ALPHA-D-MANNOSE in the cytosol. Epimelibiose galactohydrolase (EC 3.2.1.22), encoded by contig_9_113266_114618.
- H2O + Melibiitol → Sorbitol + beta D-Galactose in the cytosol. Melibiitol galactohydrolase (EC 3.2.1.22), encoded by contig_9_113266_114618.
- H2O + Melibiitol → Sorbitol + alpha-D-Galactose in the cytosol. Melibiitol galactohydrolase (EC 3.2.1.22), encoded by contig_9_113266_114618.
- H2O + Stachyose → Melitose + beta D-Galactose in the cytosol. R03634 (EC 3.2.1.22), encoded by contig_9_113266_114618.
- H2O + Stachyose → Melitose + alpha-D-Galactose in the cytosol. R03634 (EC 3.2.1.22), encoded by contig_9_113266_114618.
- H2O + Digalactosylceramide → Cerebroside + beta D-Galactose in the cytosol. Digalactosylceramide galactohydrolase (EC 3.2.1.22), encoded by contig_9_113266_114618.
- H2O + Digalactosylceramide → Cerebroside + alpha-D-Galactose in the cytosol. Digalactosylceramide galactohydrolase (EC 3.2.1.22), encoded by contig_9_113266_114618.
- H2O + 2,3-Di-O-acyl-1-O-(6-O-alpha-D-galactosyl-beta-D-galactosyl)-D- glycerol → MGDG + beta D-Galactose in the cytosol. Digalactosyl-diacylglycerol galactohydrolase (EC 3.2.1.22), encoded by contig_9_113266_114618.
- H2O + 2,3-Di-O-acyl-1-O-(6-O-alpha-D-galactosyl-beta-D-galactosyl)-D- glycerol → MGDG + alpha-D-Galactose in the cytosol. Digalactosyl-diacylglycerol galactohydrolase (EC 3.2.1.22), encoded by contig_9_113266_114618.
- H2O + Manninotriose → Melibiose + alpha-D-Galactose in the cytosol. R05549 (EC 3.2.1.22), encoded by contig_9_113266_114618.